Pathway: Fatty acid degradation - Geobacter sp. FeAm09
KEGG pathway gef00071
Organism: Geobacter sp. FeAm09 (Prokaryotes > Bacteria > Thermodesulfobacteriota > Geobacter)
Projected from a reference pathway through KEGG orthologs, so not all of it need apply to this organism.
Class: Metabolism > Lipid metabolism

[Reactions]
Acyl-carrier protein + Long-chain fatty acid <=> Long-chain acyl-[acyl-carrier protein]. ATP + Long-chain fatty acid + Acyl-carrier protein <=> AMP + Diphosphate + Long-chain acyl-[acyl-carrier protein] (R01406, EC 6.2.1.20). Catalysed by acyl-[acyl-carrier-protein]-phospholipid O-acyltransferase / long-chain-fatty-acid--[acyl-carrier-protein] ligase: FO488_03505.
Glutaryl-CoA => Crotonoyl-CoA. Glutaryl-CoA + FAD <=> FADH2 + Crotonoyl-CoA + CO2 (R02487, EC 1.3.8.6). Catalysed by glutaryl-CoA dehydrogenase: FO488_00260.
